Phospholipase D6 (gene PLD6, UniProt Q8N2A8, HMDBP10645, locus 17p11.2); also called Choline phosphatase 6, PLD 6, Phosphatidylcholine-hydrolyzing phospholipase D6 (part 6 of 10)

Organism: Homo sapiens

Associated metabolites:
PC(20:4(6E,8Z,11Z,14Z)-OH(5S)/20:5(5Z,8Z,11Z,14Z,17Z)); PC(20:4(6E,8Z,11Z,14Z)-OH(5S)/22:0); PC(20:4(6E,8Z,11Z,14Z)-OH(5S)/22:1(13Z)); PC(20:4(6E,8Z,11Z,14Z)-OH(5S)/22:2(13Z,16Z)); PC(20:4(6E,8Z,11Z,14Z)-OH(5S)/22:3(10Z,13Z,16Z)); PC(20:4(6E,8Z,11Z,14Z)-OH(5S)/22:4(7Z,10Z,13Z,16Z)); PC(20:4(6E,8Z,11Z,14Z)-OH(5S)/22:5(4Z,7Z,10Z,13Z,16Z)); PC(20:4(6E,8Z,11Z,14Z)-OH(5S)/22:5(7Z,10Z,13Z,16Z,19Z)); PC(20:4(6E,8Z,11Z,14Z)-OH(5S)/22:6(4Z,7Z,10Z,13Z,16Z,19Z)); PC(20:4(6E,8Z,11Z,14Z)-OH(5S)/24:0); PC(20:4(6E,8Z,11Z,14Z)-OH(5S)/24:1(15Z)); PC(20:4(6E,8Z,11Z,14Z)-OH(5S)/2:0); PC(20:4(6E,8Z,11Z,14Z)-OH(5S)/DiMe(11,3)); PC(20:4(6E,8Z,11Z,14Z)-OH(5S)/DiMe(11,5)); PC(20:4(6E,8Z,11Z,14Z)-OH(5S)/DiMe(13,5)); PC(20:4(6E,8Z,11Z,14Z)-OH(5S)/DiMe(9,3)); PC(20:4(6E,8Z,11Z,14Z)-OH(5S)/DiMe(9,5)); PC(20:4(6E,8Z,11Z,14Z)-OH(5S)/P-16:0); PC(20:4(6E,8Z,11Z,14Z)-OH(5S)/P-18:0); PC(20:4(6E,8Z,11Z,14Z)-OH(5S)/P-18:1(11Z)); PC(20:4(6E,8Z,11Z,14Z)-OH(5S)/P-18:1(9Z)); PC(20:4(6Z,8E,10E,14Z)-2OH(5S,12R)/14:0); PC(20:4(6Z,8E,10E,14Z)-2OH(5S,12R)/14:1(9Z)); PC(20:4(6Z,8E,10E,14Z)-2OH(5S,12R)/15:0); PC(20:4(6Z,8E,10E,14Z)-2OH(5S,12R)/16:0); PC(20:4(6Z,8E,10E,14Z)-2OH(5S,12R)/16:1(9Z)); PC(20:4(6Z,8E,10E,14Z)-2OH(5S,12R)/17:0); PC(20:4(6Z,8E,10E,14Z)-2OH(5S,12R)/18:0); PC(20:4(6Z,8E,10E,14Z)-2OH(5S,12R)/18:1(11Z)); PC(20:4(6Z,8E,10E,14Z)-2OH(5S,12R)/18:1(9Z)); PC(20:4(6Z,8E,10E,14Z)-2OH(5S,12R)/18:2(9Z,12Z)); PC(20:4(6Z,8E,10E,14Z)-2OH(5S,12R)/18:3(6Z,9Z,12Z)); PC(20:4(6Z,8E,10E,14Z)-2OH(5S,12R)/18:3(9Z,12Z,15Z)); PC(20:4(6Z,8E,10E,14Z)-2OH(5S,12R)/18:4(6Z,9Z,12Z,15Z)); PC(20:4(6Z,8E,10E,14Z)-2OH(5S,12R)/20:0); PC(20:4(6Z,8E,10E,14Z)-2OH(5S,12R)/20:1(11Z)); PC(20:4(6Z,8E,10E,14Z)-2OH(5S,12R)/20:2(11Z,14Z)); PC(20:4(6Z,8E,10E,14Z)-2OH(5S,12R)/20:3(5Z,8Z,11Z)); PC(20:4(6Z,8E,10E,14Z)-2OH(5S,12R)/20:3(8Z,11Z,14Z)); PC(20:4(6Z,8E,10E,14Z)-2OH(5S,12R)/20:4(5Z,8Z,11Z,14Z)); PC(20:4(6Z,8E,10E,14Z)-2OH(5S,12R)/20:4(8Z,11Z,14Z,17Z)); PC(20:4(6Z,8E,10E,14Z)-2OH(5S,12R)/20:5(5Z,8Z,11Z,14Z,17Z)); PC(20:4(6Z,8E,10E,14Z)-2OH(5S,12R)/22:0); PC(20:4(6Z,8E,10E,14Z)-2OH(5S,12R)/22:1(13Z)); PC(20:4(6Z,8E,10E,14Z)-2OH(5S,12R)/22:2(13Z,16Z)); PC(20:4(6Z,8E,10E,14Z)-2OH(5S,12R)/22:3(10Z,13Z,16Z)); PC(20:4(6Z,8E,10E,14Z)-2OH(5S,12R)/22:4(7Z,10Z,13Z,16Z)); PC(20:4(6Z,8E,10E,14Z)-2OH(5S,12R)/22:5(4Z,7Z,10Z,13Z,16Z)); PC(20:4(6Z,8E,10E,14Z)-2OH(5S,12R)/22:5(7Z,10Z,13Z,16Z,19Z)); PC(20:4(6Z,8E,10E,14Z)-2OH(5S,12R)/22:6(4Z,7Z,10Z,13Z,16Z,19Z)); PC(20:4(6Z,8E,10E,14Z)-2OH(5S,12R)/24:0); PC(20:4(6Z,8E,10E,14Z)-2OH(5S,12R)/24:1(15Z)); PC(20:4(6Z,8E,10E,14Z)-2OH(5S,12R)/2:0); PC(20:4(6Z,8E,10E,14Z)-2OH(5S,12R)/DiMe(11,3)); PC(20:4(6Z,8E,10E,14Z)-2OH(5S,12R)/DiMe(11,5)); PC(20:4(6Z,8E,10E,14Z)-2OH(5S,12R)/DiMe(13,5)); PC(20:4(6Z,8E,10E,14Z)-2OH(5S,12R)/DiMe(9,3)); PC(20:4(6Z,8E,10E,14Z)-2OH(5S,12R)/DiMe(9,5)); PC(20:4(6Z,8E,10E,14Z)-2OH(5S,12R)/P-16:0); PC(20:4(6Z,8E,10E,14Z)-2OH(5S,12R)/P-18:0); PC(20:4(6Z,8E,10E,14Z)-2OH(5S,12R)/P-18:1(11Z)); PC(20:4(6Z,8E,10E,14Z)-2OH(5S,12R)/P-18:1(9Z)); PC(20:4(7E,9E,11Z,13E)-3OH(5S,6R,15S)/14:0); PC(20:4(7E,9E,11Z,13E)-3OH(5S,6R,15S)/14:1(9Z)); PC(20:4(7E,9E,11Z,13E)-3OH(5S,6R,15S)/15:0); PC(20:4(7E,9E,11Z,13E)-3OH(5S,6R,15S)/16:0); PC(20:4(7E,9E,11Z,13E)-3OH(5S,6R,15S)/16:1(9Z)); PC(20:4(7E,9E,11Z,13E)-3OH(5S,6R,15S)/17:0); PC(20:4(7E,9E,11Z,13E)-3OH(5S,6R,15S)/18:0); PC(20:4(7E,9E,11Z,13E)-3OH(5S,6R,15S)/18:1(11Z)); PC(20:4(7E,9E,11Z,13E)-3OH(5S,6R,15S)/18:1(9Z)); PC(20:4(7E,9E,11Z,13E)-3OH(5S,6R,15S)/18:2(9Z,12Z)); PC(20:4(7E,9E,11Z,13E)-3OH(5S,6R,15S)/18:3(6Z,9Z,12Z)); PC(20:4(7E,9E,11Z,13E)-3OH(5S,6R,15S)/18:3(9Z,12Z,15Z)); PC(20:4(7E,9E,11Z,13E)-3OH(5S,6R,15S)/18:4(6Z,9Z,12Z,15Z)); PC(20:4(7E,9E,11Z,13E)-3OH(5S,6R,15S)/20:0); PC(20:4(7E,9E,11Z,13E)-3OH(5S,6R,15S)/20:1(11Z)); PC(20:4(7E,9E,11Z,13E)-3OH(5S,6R,15S)/20:2(11Z,14Z)); PC(20:4(7E,9E,11Z,13E)-3OH(5S,6R,15S)/20:3(5Z,8Z,11Z)); PC(20:4(7E,9E,11Z,13E)-3OH(5S,6R,15S)/20:3(8Z,11Z,14Z)); PC(20:4(7E,9E,11Z,13E)-3OH(5S,6R,15S)/20:4(5Z,8Z,11Z,14Z)); PC(20:4(7E,9E,11Z,13E)-3OH(5S,6R,15S)/20:4(8Z,11Z,14Z,17Z)); PC(20:4(7E,9E,11Z,13E)-3OH(5S,6R,15S)/20:5(5Z,8Z,11Z,14Z,17Z)); PC(20:4(7E,9E,11Z,13E)-3OH(5S,6R,15S)/22:0); PC(20:4(7E,9E,11Z,13E)-3OH(5S,6R,15S)/22:1(13Z)); PC(20:4(7E,9E,11Z,13E)-3OH(5S,6R,15S)/22:2(13Z,16Z)); PC(20:4(7E,9E,11Z,13E)-3OH(5S,6R,15S)/22:3(10Z,13Z,16Z)); PC(20:4(7E,9E,11Z,13E)-3OH(5S,6R,15S)/22:4(7Z,10Z,13Z,16Z)); PC(20:4(7E,9E,11Z,13E)-3OH(5S,6R,15S)/22:5(4Z,7Z,10Z,13Z,16Z)); PC(20:4(7E,9E,11Z,13E)-3OH(5S,6R,15S)/22:5(7Z,10Z,13Z,16Z,19Z)); PC(20:4(7E,9E,11Z,13E)-3OH(5S,6R,15S)/22:6(4Z,7Z,10Z,13Z,16Z,19Z)); PC(20:4(7E,9E,11Z,13E)-3OH(5S,6R,15S)/24:0); PC(20:4(7E,9E,11Z,13E)-3OH(5S,6R,15S)/24:1(15Z)); PC(20:4(7E,9E,11Z,13E)-3OH(5S,6R,15S)/2:0); PC(20:4(7E,9E,11Z,13E)-3OH(5S,6R,15S)/DiMe(11,3)); PC(20:4(7E,9E,11Z,13E)-3OH(5S,6R,15S)/DiMe(11,5)); PC(20:4(7E,9E,11Z,13E)-3OH(5S,6R,15S)/DiMe(13,5)); PC(20:4(7E,9E,11Z,13E)-3OH(5S,6R,15S)/DiMe(9,3)); PC(20:4(7E,9E,11Z,13E)-3OH(5S,6R,15S)/DiMe(9,5)); PC(20:4(7E,9E,11Z,13E)-3OH(5S,6R,15S)/P-16:0); PC(20:4(7E,9E,11Z,13E)-3OH(5S,6R,15S)/P-18:0); PC(20:4(7E,9E,11Z,13E)-3OH(5S,6R,15S)/P-18:1(11Z)); PC(20:4(7E,9E,11Z,13E)-3OH(5S,6R,15S)/P-18:1(9Z)); PC(20:4(8Z,11Z,14Z,17Z)-2OH(5S,6R)/14:0); PC(20:4(8Z,11Z,14Z,17Z)-2OH(5S,6R)/14:1(9Z)); PC(20:4(8Z,11Z,14Z,17Z)-2OH(5S,6R)/15:0); PC(20:4(8Z,11Z,14Z,17Z)-2OH(5S,6R)/16:0); PC(20:4(8Z,11Z,14Z,17Z)-2OH(5S,6R)/16:1(9Z)); PC(20:4(8Z,11Z,14Z,17Z)-2OH(5S,6R)/17:0); PC(20:4(8Z,11Z,14Z,17Z)-2OH(5S,6R)/18:0); PC(20:4(8Z,11Z,14Z,17Z)-2OH(5S,6R)/18:1(11Z)); PC(20:4(8Z,11Z,14Z,17Z)-2OH(5S,6R)/18:1(9Z)); PC(20:4(8Z,11Z,14Z,17Z)-2OH(5S,6R)/18:2(9Z,12Z)); PC(20:4(8Z,11Z,14Z,17Z)-2OH(5S,6R)/18:3(6Z,9Z,12Z)); PC(20:4(8Z,11Z,14Z,17Z)-2OH(5S,6R)/18:3(9Z,12Z,15Z)); PC(20:4(8Z,11Z,14Z,17Z)-2OH(5S,6R)/18:4(6Z,9Z,12Z,15Z)); PC(20:4(8Z,11Z,14Z,17Z)-2OH(5S,6R)/20:0); PC(20:4(8Z,11Z,14Z,17Z)-2OH(5S,6R)/20:1(11Z)); PC(20:4(8Z,11Z,14Z,17Z)-2OH(5S,6R)/20:2(11Z,14Z)); PC(20:4(8Z,11Z,14Z,17Z)-2OH(5S,6R)/20:3(5Z,8Z,11Z)); PC(20:4(8Z,11Z,14Z,17Z)-2OH(5S,6R)/20:3(8Z,11Z,14Z)); PC(20:4(8Z,11Z,14Z,17Z)-2OH(5S,6R)/20:4(5Z,8Z,11Z,14Z)); PC(20:4(8Z,11Z,14Z,17Z)-2OH(5S,6R)/20:4(8Z,11Z,14Z,17Z)); PC(20:4(8Z,11Z,14Z,17Z)-2OH(5S,6R)/20:5(5Z,8Z,11Z,14Z,17Z)); PC(20:4(8Z,11Z,14Z,17Z)-2OH(5S,6R)/22:0); PC(20:4(8Z,11Z,14Z,17Z)-2OH(5S,6R)/22:1(13Z)); PC(20:4(8Z,11Z,14Z,17Z)-2OH(5S,6R)/22:2(13Z,16Z)); PC(20:4(8Z,11Z,14Z,17Z)-2OH(5S,6R)/22:3(10Z,13Z,16Z)); PC(20:4(8Z,11Z,14Z,17Z)-2OH(5S,6R)/22:4(7Z,10Z,13Z,16Z)); PC(20:4(8Z,11Z,14Z,17Z)-2OH(5S,6R)/22:5(4Z,7Z,10Z,13Z,16Z)); PC(20:4(8Z,11Z,14Z,17Z)-2OH(5S,6R)/22:5(7Z,10Z,13Z,16Z,19Z)); PC(20:4(8Z,11Z,14Z,17Z)-2OH(5S,6R)/22:6(4Z,7Z,10Z,13Z,16Z,19Z)); PC(20:4(8Z,11Z,14Z,17Z)-2OH(5S,6R)/24:0); PC(20:4(8Z,11Z,14Z,17Z)-2OH(5S,6R)/24:1(15Z)); PC(20:4(8Z,11Z,14Z,17Z)-2OH(5S,6R)/2:0); PC(20:4(8Z,11Z,14Z,17Z)-2OH(5S,6R)/DiMe(11,3)); PC(20:4(8Z,11Z,14Z,17Z)-2OH(5S,6R)/DiMe(11,5)); PC(20:4(8Z,11Z,14Z,17Z)-2OH(5S,6R)/DiMe(13,5)); PC(20:4(8Z,11Z,14Z,17Z)-2OH(5S,6R)/DiMe(9,3)); PC(20:4(8Z,11Z,14Z,17Z)-2OH(5S,6R)/DiMe(9,5)); PC(20:4(8Z,11Z,14Z,17Z)-2OH(5S,6R)/P-16:0); PC(20:4(8Z,11Z,14Z,17Z)-2OH(5S,6R)/P-18:0); PC(20:4(8Z,11Z,14Z,17Z)-2OH(5S,6R)/P-18:1(11Z)); PC(20:4(8Z,11Z,14Z,17Z)-2OH(5S,6R)/P-18:1(9Z)); PC(20:4(8Z,11Z,14Z,17Z)/18:1(12Z)-2OH(9,10)); PC(20:4(8Z,11Z,14Z,17Z)/18:1(12Z)-O(9S,10R)); PC(20:4(8Z,11Z,14Z,17Z)/18:1(9Z)-O(12,13)); PC(20:4(8Z,11Z,14Z,17Z)/18:2(10E,12Z)+=O(9)); PC(20:4(8Z,11Z,14Z,17Z)/18:2(9Z,11E)+=O(13)); PC(20:4(8Z,11Z,14Z,17Z)/18:3(10,12,15)-OH(9)); PC(20:4(8Z,11Z,14Z,17Z)/18:3(9,11,15)-OH(13)); PC(20:4(8Z,11Z,14Z,17Z)/20:3(5Z,11Z,14Z)-O(8,9)); PC(20:4(8Z,11Z,14Z,17Z)/20:3(5Z,8Z,11Z)-O(14R,15S)); PC(20:4(8Z,11Z,14Z,17Z)/20:3(5Z,8Z,14Z)-O(11S,12R)); PC(20:4(8Z,11Z,14Z,17Z)/20:3(6,8,11)-OH(5)); PC(20:4(8Z,11Z,14Z,17Z)/20:3(8Z,11Z,14Z)-2OH(5,6)); PC(20:4(8Z,11Z,14Z,17Z)/20:3(8Z,11Z,14Z)-O(5,6)); PC(20:4(8Z,11Z,14Z,17Z)/20:4(5E,8Z,12Z,14Z)-OH(11R)); PC(20:4(8Z,11Z,14Z,17Z)/20:4(5Z,7E,11Z,14Z)-OH(9)); PC(20:4(8Z,11Z,14Z,17Z)/20:4(5Z,8Z,10E,14Z)-OH(12S)); PC(20:4(8Z,11Z,14Z,17Z)/20:4(5Z,8Z,11Z,13E)+=O(15)); PC(20:4(8Z,11Z,14Z,17Z)/20:4(5Z,8Z,11Z,13E)-OH(15S)); PC(20:4(8Z,11Z,14Z,17Z)/20:4(5Z,8Z,11Z,14Z)-OH(16R)); PC(20:4(8Z,11Z,14Z,17Z)/20:4(5Z,8Z,11Z,14Z)-OH(17)); PC(20:4(8Z,11Z,14Z,17Z)/20:4(5Z,8Z,11Z,14Z)-OH(18R)); PC(20:4(8Z,11Z,14Z,17Z)/20:4(5Z,8Z,11Z,14Z)-OH(19S)); PC(20:4(8Z,11Z,14Z,17Z)/20:4(5Z,8Z,11Z,14Z)-OH(20)); PC(20:4(8Z,11Z,14Z,17Z)/20:4(6E,8Z,11Z,13E)-2OH(5S,15S)); PC(20:4(8Z,11Z,14Z,17Z)/20:4(6E,8Z,11Z,14Z)+=O(5)); PC(20:4(8Z,11Z,14Z,17Z)/20:4(6E,8Z,11Z,14Z)-OH(5S)); PC(20:4(8Z,11Z,14Z,17Z)/20:4(6Z,8E,10E,14Z)-2OH(5S,12R)); PC(20:4(8Z,11Z,14Z,17Z)/20:4(7E,9E,11Z,13E)-3OH(5S,6R,15S)); PC(20:4(8Z,11Z,14Z,17Z)/20:4(8Z,11Z,14Z,17Z)-2OH(5S,6R)); PC(20:4(8Z,11Z,14Z,17Z)/20:5(5Z,8Z,10E,14Z,17Z)-OH(12)); PC(20:4(8Z,11Z,14Z,17Z)/20:5(5Z,8Z,11Z,14Z,16E)-OH(18)); PC(20:4(8Z,11Z,14Z,17Z)/20:5(5Z,8Z,11Z,14Z,16E)-OH(18R)); PC(20:4(8Z,11Z,14Z,17Z)/20:5(6E,8Z,11Z,14Z,17Z)-OH(5)); PC(20:4(8Z,11Z,14Z,17Z)/20:5(7Z,9Z,11E,13E,17Z)-3OH(5,6,15)); PC(20:4(8Z,11Z,14Z,17Z)/22:5(4Z,7Z,10Z,13Z,19Z)-O(16,17)); PC(20:4(8Z,11Z,14Z,17Z)/22:6(4Z,7Z,10Z,12E,16Z,19Z)-OH(14)); PC(20:4(8Z,11Z,14Z,17Z)/22:6(4Z,7Z,10Z,13E,15E,19Z)-OH(17)); PC(20:4(8Z,11Z,14Z,17Z)/22:6(4Z,7Z,11E,13Z,15E,19Z)-2OH(10S,17)); PC(20:4(8Z,11Z,14Z,17Z)/22:6(4Z,8Z,10Z,13Z,16Z,19Z)-OH(7)); PC(20:4(8Z,11Z,14Z,17Z)/22:6(5Z,7Z,10Z,13Z,16Z,19Z)-OH(4)); PC(20:4(8Z,11Z,14Z,17Z)/22:6(5Z,8E,10Z,13Z,15E,19Z)-2OH(7S, 17S)); PC(20:4(8Z,11Z,14Z,17Z)/5-iso PGF2VI); PC(20:4(8Z,11Z,14Z,17Z)/6 keto-PGF1alpha); PC(20:4(8Z,11Z,14Z,17Z)/LTE4); PC(20:4(8Z,11Z,14Z,17Z)/PGD1); PC(20:4(8Z,11Z,14Z,17Z)/PGD2); PC(20:4(8Z,11Z,14Z,17Z)/PGE1); PC(20:4(8Z,11Z,14Z,17Z)/PGE2); PC(20:4(8Z,11Z,14Z,17Z)/PGF1alpha); PC(20:4(8Z,11Z,14Z,17Z)/PGF2alpha); PC(20:4(8Z,11Z,14Z,17Z)/PGJ2); PC(20:4(8Z,11Z,14Z,17Z)/TXB2); PC(20:5(5Z,8Z,10E,14Z,17Z)-OH(12)/14:0); PC(20:5(5Z,8Z,10E,14Z,17Z)-OH(12)/14:1(9Z)); PC(20:5(5Z,8Z,10E,14Z,17Z)-OH(12)/15:0); PC(20:5(5Z,8Z,10E,14Z,17Z)-OH(12)/16:0); PC(20:5(5Z,8Z,10E,14Z,17Z)-OH(12)/16:1(9Z)); PC(20:5(5Z,8Z,10E,14Z,17Z)-OH(12)/17:0); PC(20:5(5Z,8Z,10E,14Z,17Z)-OH(12)/18:0); PC(20:5(5Z,8Z,10E,14Z,17Z)-OH(12)/18:1(11Z)); PC(20:5(5Z,8Z,10E,14Z,17Z)-OH(12)/18:1(9Z)); PC(20:5(5Z,8Z,10E,14Z,17Z)-OH(12)/18:2(9Z,12Z)); PC(20:5(5Z,8Z,10E,14Z,17Z)-OH(12)/18:3(6Z,9Z,12Z)); PC(20:5(5Z,8Z,10E,14Z,17Z)-OH(12)/18:3(9Z,12Z,15Z)); PC(20:5(5Z,8Z,10E,14Z,17Z)-OH(12)/18:4(6Z,9Z,12Z,15Z)); PC(20:5(5Z,8Z,10E,14Z,17Z)-OH(12)/20:0); PC(20:5(5Z,8Z,10E,14Z,17Z)-OH(12)/20:1(11Z)); PC(20:5(5Z,8Z,10E,14Z,17Z)-OH(12)/20:2(11Z,14Z)); PC(20:5(5Z,8Z,10E,14Z,17Z)-OH(12)/20:3(5Z,8Z,11Z)); PC(20:5(5Z,8Z,10E,14Z,17Z)-OH(12)/20:3(8Z,11Z,14Z)); PC(20:5(5Z,8Z,10E,14Z,17Z)-OH(12)/20:4(5Z,8Z,11Z,14Z)); PC(20:5(5Z,8Z,10E,14Z,17Z)-OH(12)/20:4(8Z,11Z,14Z,17Z)); PC(20:5(5Z,8Z,10E,14Z,17Z)-OH(12)/20:5(5Z,8Z,11Z,14Z,17Z)); PC(20:5(5Z,8Z,10E,14Z,17Z)-OH(12)/22:0); PC(20:5(5Z,8Z,10E,14Z,17Z)-OH(12)/22:1(13Z)); PC(20:5(5Z,8Z,10E,14Z,17Z)-OH(12)/22:2(13Z,16Z)); PC(20:5(5Z,8Z,10E,14Z,17Z)-OH(12)/22:3(10Z,13Z,16Z)); PC(20:5(5Z,8Z,10E,14Z,17Z)-OH(12)/22:4(7Z,10Z,13Z,16Z)); PC(20:5(5Z,8Z,10E,14Z,17Z)-OH(12)/22:5(4Z,7Z,10Z,13Z,16Z)); PC(20:5(5Z,8Z,10E,14Z,17Z)-OH(12)/22:5(7Z,10Z,13Z,16Z,19Z)); PC(20:5(5Z,8Z,10E,14Z,17Z)-OH(12)/22:6(4Z,7Z,10Z,13Z,16Z,19Z)); PC(20:5(5Z,8Z,10E,14Z,17Z)-OH(12)/24:0); PC(20:5(5Z,8Z,10E,14Z,17Z)-OH(12)/24:1(15Z)); PC(20:5(5Z,8Z,10E,14Z,17Z)-OH(12)/2:0); PC(20:5(5Z,8Z,10E,14Z,17Z)-OH(12)/DiMe(11,3)); PC(20:5(5Z,8Z,10E,14Z,17Z)-OH(12)/DiMe(11,5)); PC(20:5(5Z,8Z,10E,14Z,17Z)-OH(12)/DiMe(13,5)); PC(20:5(5Z,8Z,10E,14Z,17Z)-OH(12)/DiMe(9,3)); PC(20:5(5Z,8Z,10E,14Z,17Z)-OH(12)/DiMe(9,5)); PC(20:5(5Z,8Z,10E,14Z,17Z)-OH(12)/P-16:0); PC(20:5(5Z,8Z,10E,14Z,17Z)-OH(12)/P-18:0); PC(20:5(5Z,8Z,10E,14Z,17Z)-OH(12)/P-18:1(11Z)); PC(20:5(5Z,8Z,10E,14Z,17Z)-OH(12)/P-18:1(9Z)); PC(20:5(5Z,8Z,11Z,14Z,16E)-OH(18)/14:0); PC(20:5(5Z,8Z,11Z,14Z,16E)-OH(18)/14:1(9Z)); PC(20:5(5Z,8Z,11Z,14Z,16E)-OH(18)/15:0); PC(20:5(5Z,8Z,11Z,14Z,16E)-OH(18)/16:0); PC(20:5(5Z,8Z,11Z,14Z,16E)-OH(18)/16:1(9Z)); PC(20:5(5Z,8Z,11Z,14Z,16E)-OH(18)/17:0); PC(20:5(5Z,8Z,11Z,14Z,16E)-OH(18)/18:0); PC(20:5(5Z,8Z,11Z,14Z,16E)-OH(18)/18:1(11Z)); PC(20:5(5Z,8Z,11Z,14Z,16E)-OH(18)/18:1(9Z)); PC(20:5(5Z,8Z,11Z,14Z,16E)-OH(18)/18:2(9Z,12Z)); PC(20:5(5Z,8Z,11Z,14Z,16E)-OH(18)/18:3(6Z,9Z,12Z)); PC(20:5(5Z,8Z,11Z,14Z,16E)-OH(18)/18:3(9Z,12Z,15Z)); PC(20:5(5Z,8Z,11Z,14Z,16E)-OH(18)/18:4(6Z,9Z,12Z,15Z)); PC(20:5(5Z,8Z,11Z,14Z,16E)-OH(18)/20:0); PC(20:5(5Z,8Z,11Z,14Z,16E)-OH(18)/20:1(11Z)); PC(20:5(5Z,8Z,11Z,14Z,16E)-OH(18)/20:2(11Z,14Z)); PC(20:5(5Z,8Z,11Z,14Z,16E)-OH(18)/20:3(5Z,8Z,11Z)); PC(20:5(5Z,8Z,11Z,14Z,16E)-OH(18)/20:3(8Z,11Z,14Z)); PC(20:5(5Z,8Z,11Z,14Z,16E)-OH(18)/20:4(5Z,8Z,11Z,14Z)); PC(20:5(5Z,8Z,11Z,14Z,16E)-OH(18)/20:4(8Z,11Z,14Z,17Z)); PC(20:5(5Z,8Z,11Z,14Z,16E)-OH(18)/20:5(5Z,8Z,11Z,14Z,17Z)); PC(20:5(5Z,8Z,11Z,14Z,16E)-OH(18)/22:0); PC(20:5(5Z,8Z,11Z,14Z,16E)-OH(18)/22:1(13Z)); PC(20:5(5Z,8Z,11Z,14Z,16E)-OH(18)/22:2(13Z,16Z)); PC(20:5(5Z,8Z,11Z,14Z,16E)-OH(18)/22:3(10Z,13Z,16Z)); PC(20:5(5Z,8Z,11Z,14Z,16E)-OH(18)/22:4(7Z,10Z,13Z,16Z)); PC(20:5(5Z,8Z,11Z,14Z,16E)-OH(18)/22:5(4Z,7Z,10Z,13Z,16Z)); PC(20:5(5Z,8Z,11Z,14Z,16E)-OH(18)/22:5(7Z,10Z,13Z,16Z,19Z)); PC(20:5(5Z,8Z,11Z,14Z,16E)-OH(18)/22:6(4Z,7Z,10Z,13Z,16Z,19Z)); PC(20:5(5Z,8Z,11Z,14Z,16E)-OH(18)/24:0); PC(20:5(5Z,8Z,11Z,14Z,16E)-OH(18)/24:1(15Z)); PC(20:5(5Z,8Z,11Z,14Z,16E)-OH(18)/2:0); PC(20:5(5Z,8Z,11Z,14Z,16E)-OH(18)/DiMe(11,3)); PC(20:5(5Z,8Z,11Z,14Z,16E)-OH(18)/DiMe(11,5)); PC(20:5(5Z,8Z,11Z,14Z,16E)-OH(18)/DiMe(13,5)); PC(20:5(5Z,8Z,11Z,14Z,16E)-OH(18)/DiMe(9,3)); PC(20:5(5Z,8Z,11Z,14Z,16E)-OH(18)/DiMe(9,5)); PC(20:5(5Z,8Z,11Z,14Z,16E)-OH(18)/P-16:0); PC(20:5(5Z,8Z,11Z,14Z,16E)-OH(18)/P-18:0); PC(20:5(5Z,8Z,11Z,14Z,16E)-OH(18)/P-18:1(11Z)); PC(20:5(5Z,8Z,11Z,14Z,16E)-OH(18)/P-18:1(9Z)); PC(20:5(5Z,8Z,11Z,14Z,16E)-OH(18R)/14:0); PC(20:5(5Z,8Z,11Z,14Z,16E)-OH(18R)/14:1(9Z)); PC(20:5(5Z,8Z,11Z,14Z,16E)-OH(18R)/15:0); PC(20:5(5Z,8Z,11Z,14Z,16E)-OH(18R)/16:0); PC(20:5(5Z,8Z,11Z,14Z,16E)-OH(18R)/16:1(9Z)); PC(20:5(5Z,8Z,11Z,14Z,16E)-OH(18R)/17:0); PC(20:5(5Z,8Z,11Z,14Z,16E)-OH(18R)/18:0); PC(20:5(5Z,8Z,11Z,14Z,16E)-OH(18R)/18:1(11Z)); PC(20:5(5Z,8Z,11Z,14Z,16E)-OH(18R)/18:1(9Z)); PC(20:5(5Z,8Z,11Z,14Z,16E)-OH(18R)/18:2(9Z,12Z)); PC(20:5(5Z,8Z,11Z,14Z,16E)-OH(18R)/18:3(6Z,9Z,12Z)); PC(20:5(5Z,8Z,11Z,14Z,16E)-OH(18R)/18:3(9Z,12Z,15Z)); PC(20:5(5Z,8Z,11Z,14Z,16E)-OH(18R)/18:4(6Z,9Z,12Z,15Z)); PC(20:5(5Z,8Z,11Z,14Z,16E)-OH(18R)/20:0); PC(20:5(5Z,8Z,11Z,14Z,16E)-OH(18R)/20:1(11Z)); PC(20:5(5Z,8Z,11Z,14Z,16E)-OH(18R)/20:2(11Z,14Z)); PC(20:5(5Z,8Z,11Z,14Z,16E)-OH(18R)/20:3(5Z,8Z,11Z)); PC(20:5(5Z,8Z,11Z,14Z,16E)-OH(18R)/20:3(8Z,11Z,14Z)); PC(20:5(5Z,8Z,11Z,14Z,16E)-OH(18R)/20:4(5Z,8Z,11Z,14Z)); PC(20:5(5Z,8Z,11Z,14Z,16E)-OH(18R)/20:4(8Z,11Z,14Z,17Z)); PC(20:5(5Z,8Z,11Z,14Z,16E)-OH(18R)/20:5(5Z,8Z,11Z,14Z,17Z)); PC(20:5(5Z,8Z,11Z,14Z,16E)-OH(18R)/22:0); PC(20:5(5Z,8Z,11Z,14Z,16E)-OH(18R)/22:1(13Z)); PC(20:5(5Z,8Z,11Z,14Z,16E)-OH(18R)/22:2(13Z,16Z)); PC(20:5(5Z,8Z,11Z,14Z,16E)-OH(18R)/22:3(10Z,13Z,16Z)); PC(20:5(5Z,8Z,11Z,14Z,16E)-OH(18R)/22:4(7Z,10Z,13Z,16Z)); PC(20:5(5Z,8Z,11Z,14Z,16E)-OH(18R)/22:5(4Z,7Z,10Z,13Z,16Z)); PC(20:5(5Z,8Z,11Z,14Z,16E)-OH(18R)/22:5(7Z,10Z,13Z,16Z,19Z)); PC(20:5(5Z,8Z,11Z,14Z,16E)-OH(18R)/22:6(4Z,7Z,10Z,13Z,16Z,19Z)); PC(20:5(5Z,8Z,11Z,14Z,16E)-OH(18R)/24:0); PC(20:5(5Z,8Z,11Z,14Z,16E)-OH(18R)/24:1(15Z)); PC(20:5(5Z,8Z,11Z,14Z,16E)-OH(18R)/2:0); PC(20:5(5Z,8Z,11Z,14Z,16E)-OH(18R)/DiMe(11,3)); PC(20:5(5Z,8Z,11Z,14Z,16E)-OH(18R)/DiMe(11,5)); PC(20:5(5Z,8Z,11Z,14Z,16E)-OH(18R)/DiMe(13,5)); PC(20:5(5Z,8Z,11Z,14Z,16E)-OH(18R)/DiMe(9,3)); PC(20:5(5Z,8Z,11Z,14Z,16E)-OH(18R)/DiMe(9,5)); PC(20:5(5Z,8Z,11Z,14Z,16E)-OH(18R)/P-16:0); PC(20:5(5Z,8Z,11Z,14Z,16E)-OH(18R)/P-18:0); PC(20:5(5Z,8Z,11Z,14Z,16E)-OH(18R)/P-18:1(11Z)); PC(20:5(5Z,8Z,11Z,14Z,16E)-OH(18R)/P-18:1(9Z)); PC(20:5(5Z,8Z,11Z,14Z,17Z)/18:1(12Z)-2OH(9,10)); PC(20:5(5Z,8Z,11Z,14Z,17Z)/18:1(12Z)-O(9S,10R)); PC(20:5(5Z,8Z,11Z,14Z,17Z)/18:1(9Z)-O(12,13)); PC(20:5(5Z,8Z,11Z,14Z,17Z)/18:2(10E,12Z)+=O(9)); PC(20:5(5Z,8Z,11Z,14Z,17Z)/18:2(9Z,11E)+=O(13)); PC(20:5(5Z,8Z,11Z,14Z,17Z)/18:3(10,12,15)-OH(9)); PC(20:5(5Z,8Z,11Z,14Z,17Z)/18:3(9,11,15)-OH(13)); PC(20:5(5Z,8Z,11Z,14Z,17Z)/20:3(5Z,11Z,14Z)-O(8,9)); PC(20:5(5Z,8Z,11Z,14Z,17Z)/20:3(5Z,8Z,11Z)-O(14R,15S)); PC(20:5(5Z,8Z,11Z,14Z,17Z)/20:3(5Z,8Z,14Z)-O(11S,12R)); PC(20:5(5Z,8Z,11Z,14Z,17Z)/20:3(6,8,11)-OH(5)); PC(20:5(5Z,8Z,11Z,14Z,17Z)/20:3(8Z,11Z,14Z)-2OH(5,6)); PC(20:5(5Z,8Z,11Z,14Z,17Z)/20:3(8Z,11Z,14Z)-O(5,6)); PC(20:5(5Z,8Z,11Z,14Z,17Z)/20:4(5E,8Z,12Z,14Z)-OH(11R)); PC(20:5(5Z,8Z,11Z,14Z,17Z)/20:4(5Z,7E,11Z,14Z)-OH(9)); PC(20:5(5Z,8Z,11Z,14Z,17Z)/20:4(5Z,8Z,10E,14Z)-OH(12S)); PC(20:5(5Z,8Z,11Z,14Z,17Z)/20:4(5Z,8Z,11Z,13E)+=O(15)); PC(20:5(5Z,8Z,11Z,14Z,17Z)/20:4(5Z,8Z,11Z,13E)-OH(15S)); PC(20:5(5Z,8Z,11Z,14Z,17Z)/20:4(5Z,8Z,11Z,14Z)-OH(16R)); PC(20:5(5Z,8Z,11Z,14Z,17Z)/20:4(5Z,8Z,11Z,14Z)-OH(17)); PC(20:5(5Z,8Z,11Z,14Z,17Z)/20:4(5Z,8Z,11Z,14Z)-OH(18R)); PC(20:5(5Z,8Z,11Z,14Z,17Z)/20:4(5Z,8Z,11Z,14Z)-OH(19S)); PC(20:5(5Z,8Z,11Z,14Z,17Z)/20:4(5Z,8Z,11Z,14Z)-OH(20)); PC(20:5(5Z,8Z,11Z,14Z,17Z)/20:4(6E,8Z,11Z,13E)-2OH(5S,15S)); PC(20:5(5Z,8Z,11Z,14Z,17Z)/20:4(6E,8Z,11Z,14Z)+=O(5)); PC(20:5(5Z,8Z,11Z,14Z,17Z)/20:4(6E,8Z,11Z,14Z)-OH(5S)); PC(20:5(5Z,8Z,11Z,14Z,17Z)/20:4(6Z,8E,10E,14Z)-2OH(5S,12R)); PC(20:5(5Z,8Z,11Z,14Z,17Z)/20:4(7E,9E,11Z,13E)-3OH(5S,6R,15S)); PC(20:5(5Z,8Z,11Z,14Z,17Z)/20:4(8Z,11Z,14Z,17Z)-2OH(5S,6R)); PC(20:5(5Z,8Z,11Z,14Z,17Z)/20:5(5Z,8Z,10E,14Z,17Z)-OH(12)); PC(20:5(5Z,8Z,11Z,14Z,17Z)/20:5(5Z,8Z,11Z,14Z,16E)-OH(18)); PC(20:5(5Z,8Z,11Z,14Z,17Z)/20:5(5Z,8Z,11Z,14Z,16E)-OH(18R)); PC(20:5(5Z,8Z,11Z,14Z,17Z)/20:5(6E,8Z,11Z,14Z,17Z)-OH(5)); PC(20:5(5Z,8Z,11Z,14Z,17Z)/20:5(7Z,9Z,11E,13E,17Z)-3OH(5,6,15)); PC(20:5(5Z,8Z,11Z,14Z,17Z)/22:5(4Z,7Z,10Z,13Z,19Z)-O(16,17)); PC(20:5(5Z,8Z,11Z,14Z,17Z)/22:6(4Z,7Z,10Z,12E,16Z,19Z)-OH(14)); PC(20:5(5Z,8Z,11Z,14Z,17Z)/22:6(4Z,7Z,10Z,13E,15E,19Z)-OH(17)); PC(20:5(5Z,8Z,11Z,14Z,17Z)/22:6(4Z,7Z,11E,13Z,15E,19Z)-2OH(10S,17)); PC(20:5(5Z,8Z,11Z,14Z,17Z)/22:6(4Z,8Z,10Z,13Z,16Z,19Z)-OH(7)); PC(20:5(5Z,8Z,11Z,14Z,17Z)/22:6(5Z,7Z,10Z,13Z,16Z,19Z)-OH(4)); PC(20:5(5Z,8Z,11Z,14Z,17Z)/22:6(5Z,8E,10Z,13Z,15E,19Z)-2OH(7S, 17S)); PC(20:5(5Z,8Z,11Z,14Z,17Z)/5-iso PGF2VI); PC(20:5(5Z,8Z,11Z,14Z,17Z)/6 keto-PGF1alpha); PC(20:5(5Z,8Z,11Z,14Z,17Z)/LTE4); PC(20:5(5Z,8Z,11Z,14Z,17Z)/PGD1); PC(20:5(5Z,8Z,11Z,14Z,17Z)/PGD2); PC(20:5(5Z,8Z,11Z,14Z,17Z)/PGE1); PC(20:5(5Z,8Z,11Z,14Z,17Z)/PGE2); PC(20:5(5Z,8Z,11Z,14Z,17Z)/PGF1alpha); PC(20:5(5Z,8Z,11Z,14Z,17Z)/PGF2alpha); PC(20:5(5Z,8Z,11Z,14Z,17Z)/PGJ2); PC(20:5(5Z,8Z,11Z,14Z,17Z)/TXB2); PC(20:5(6E,8Z,11Z,14Z,17Z)-OH(5)/14:0); PC(20:5(6E,8Z,11Z,14Z,17Z)-OH(5)/14:1(9Z)); PC(20:5(6E,8Z,11Z,14Z,17Z)-OH(5)/15:0); PC(20:5(6E,8Z,11Z,14Z,17Z)-OH(5)/16:0); PC(20:5(6E,8Z,11Z,14Z,17Z)-OH(5)/16:1(9Z)); PC(20:5(6E,8Z,11Z,14Z,17Z)-OH(5)/17:0); PC(20:5(6E,8Z,11Z,14Z,17Z)-OH(5)/18:0); PC(20:5(6E,8Z,11Z,14Z,17Z)-OH(5)/18:1(11Z)); PC(20:5(6E,8Z,11Z,14Z,17Z)-OH(5)/18:1(9Z)); PC(20:5(6E,8Z,11Z,14Z,17Z)-OH(5)/18:2(9Z,12Z)); PC(20:5(6E,8Z,11Z,14Z,17Z)-OH(5)/18:3(6Z,9Z,12Z)); PC(20:5(6E,8Z,11Z,14Z,17Z)-OH(5)/18:3(9Z,12Z,15Z)); PC(20:5(6E,8Z,11Z,14Z,17Z)-OH(5)/18:4(6Z,9Z,12Z,15Z)); PC(20:5(6E,8Z,11Z,14Z,17Z)-OH(5)/20:0); PC(20:5(6E,8Z,11Z,14Z,17Z)-OH(5)/20:1(11Z)); PC(20:5(6E,8Z,11Z,14Z,17Z)-OH(5)/20:2(11Z,14Z)); PC(20:5(6E,8Z,11Z,14Z,17Z)-OH(5)/20:3(5Z,8Z,11Z)); PC(20:5(6E,8Z,11Z,14Z,17Z)-OH(5)/20:3(8Z,11Z,14Z)); PC(20:5(6E,8Z,11Z,14Z,17Z)-OH(5)/20:4(5Z,8Z,11Z,14Z)); PC(20:5(6E,8Z,11Z,14Z,17Z)-OH(5)/20:4(8Z,11Z,14Z,17Z)); PC(20:5(6E,8Z,11Z,14Z,17Z)-OH(5)/20:5(5Z,8Z,11Z,14Z,17Z)); PC(20:5(6E,8Z,11Z,14Z,17Z)-OH(5)/22:0); PC(20:5(6E,8Z,11Z,14Z,17Z)-OH(5)/22:1(13Z)); PC(20:5(6E,8Z,11Z,14Z,17Z)-OH(5)/22:2(13Z,16Z)); PC(20:5(6E,8Z,11Z,14Z,17Z)-OH(5)/22:3(10Z,13Z,16Z)); PC(20:5(6E,8Z,11Z,14Z,17Z)-OH(5)/22:4(7Z,10Z,13Z,16Z)); PC(20:5(6E,8Z,11Z,14Z,17Z)-OH(5)/22:5(4Z,7Z,10Z,13Z,16Z)); PC(20:5(6E,8Z,11Z,14Z,17Z)-OH(5)/22:5(7Z,10Z,13Z,16Z,19Z)); PC(20:5(6E,8Z,11Z,14Z,17Z)-OH(5)/22:6(4Z,7Z,10Z,13Z,16Z,19Z)); PC(20:5(6E,8Z,11Z,14Z,17Z)-OH(5)/24:0); PC(20:5(6E,8Z,11Z,14Z,17Z)-OH(5)/24:1(15Z)); PC(20:5(6E,8Z,11Z,14Z,17Z)-OH(5)/2:0); PC(20:5(6E,8Z,11Z,14Z,17Z)-OH(5)/DiMe(11,3)); PC(20:5(6E,8Z,11Z,14Z,17Z)-OH(5)/DiMe(11,5)); PC(20:5(6E,8Z,11Z,14Z,17Z)-OH(5)/DiMe(13,5)); PC(20:5(6E,8Z,11Z,14Z,17Z)-OH(5)/DiMe(9,3)); PC(20:5(6E,8Z,11Z,14Z,17Z)-OH(5)/DiMe(9,5)); PC(20:5(6E,8Z,11Z,14Z,17Z)-OH(5)/P-16:0); PC(20:5(6E,8Z,11Z,14Z,17Z)-OH(5)/P-18:0); PC(20:5(6E,8Z,11Z,14Z,17Z)-OH(5)/P-18:1(11Z)); PC(20:5(6E,8Z,11Z,14Z,17Z)-OH(5)/P-18:1(9Z)); PC(20:5(7Z,9Z,11E,13E,17Z)-3OH(5,6,15)/14:0); PC(20:5(7Z,9Z,11E,13E,17Z)-3OH(5,6,15)/14:1(9Z)); PC(20:5(7Z,9Z,11E,13E,17Z)-3OH(5,6,15)/15:0); PC(20:5(7Z,9Z,11E,13E,17Z)-3OH(5,6,15)/16:0); PC(20:5(7Z,9Z,11E,13E,17Z)-3OH(5,6,15)/16:1(9Z)); PC(20:5(7Z,9Z,11E,13E,17Z)-3OH(5,6,15)/17:0); PC(20:5(7Z,9Z,11E,13E,17Z)-3OH(5,6,15)/18:0); PC(20:5(7Z,9Z,11E,13E,17Z)-3OH(5,6,15)/18:1(11Z)); PC(20:5(7Z,9Z,11E,13E,17Z)-3OH(5,6,15)/18:1(9Z)); PC(20:5(7Z,9Z,11E,13E,17Z)-3OH(5,6,15)/18:2(9Z,12Z)); PC(20:5(7Z,9Z,11E,13E,17Z)-3OH(5,6,15)/18:3(6Z,9Z,12Z)); PC(20:5(7Z,9Z,11E,13E,17Z)-3OH(5,6,15)/18:3(9Z,12Z,15Z)); PC(20:5(7Z,9Z,11E,13E,17Z)-3OH(5,6,15)/18:4(6Z,9Z,12Z,15Z)); PC(20:5(7Z,9Z,11E,13E,17Z)-3OH(5,6,15)/20:0); PC(20:5(7Z,9Z,11E,13E,17Z)-3OH(5,6,15)/20:1(11Z)); PC(20:5(7Z,9Z,11E,13E,17Z)-3OH(5,6,15)/20:2(11Z,14Z)); PC(20:5(7Z,9Z,11E,13E,17Z)-3OH(5,6,15)/20:3(5Z,8Z,11Z)); PC(20:5(7Z,9Z,11E,13E,17Z)-3OH(5,6,15)/20:3(8Z,11Z,14Z)); PC(20:5(7Z,9Z,11E,13E,17Z)-3OH(5,6,15)/20:4(5Z,8Z,11Z,14Z)); PC(20:5(7Z,9Z,11E,13E,17Z)-3OH(5,6,15)/20:4(8Z,11Z,14Z,17Z)); PC(20:5(7Z,9Z,11E,13E,17Z)-3OH(5,6,15)/20:5(5Z,8Z,11Z,14Z,17Z)); PC(20:5(7Z,9Z,11E,13E,17Z)-3OH(5,6,15)/22:0); PC(20:5(7Z,9Z,11E,13E,17Z)-3OH(5,6,15)/22:1(13Z)); PC(20:5(7Z,9Z,11E,13E,17Z)-3OH(5,6,15)/22:2(13Z,16Z)); PC(20:5(7Z,9Z,11E,13E,17Z)-3OH(5,6,15)/22:3(10Z,13Z,16Z)); PC(20:5(7Z,9Z,11E,13E,17Z)-3OH(5,6,15)/22:4(7Z,10Z,13Z,16Z)); PC(20:5(7Z,9Z,11E,13E,17Z)-3OH(5,6,15)/22:5(4Z,7Z,10Z,13Z,16Z)); PC(20:5(7Z,9Z,11E,13E,17Z)-3OH(5,6,15)/22:5(7Z,10Z,13Z,16Z,19Z)); PC(20:5(7Z,9Z,11E,13E,17Z)-3OH(5,6,15)/22:6(4Z,7Z,10Z,13Z,16Z,19Z)); PC(20:5(7Z,9Z,11E,13E,17Z)-3OH(5,6,15)/24:0); PC(20:5(7Z,9Z,11E,13E,17Z)-3OH(5,6,15)/24:1(15Z)); PC(20:5(7Z,9Z,11E,13E,17Z)-3OH(5,6,15)/2:0); PC(20:5(7Z,9Z,11E,13E,17Z)-3OH(5,6,15)/DiMe(11,3)); PC(20:5(7Z,9Z,11E,13E,17Z)-3OH(5,6,15)/DiMe(11,5)); PC(20:5(7Z,9Z,11E,13E,17Z)-3OH(5,6,15)/DiMe(13,5)); PC(20:5(7Z,9Z,11E,13E,17Z)-3OH(5,6,15)/DiMe(9,3)); PC(20:5(7Z,9Z,11E,13E,17Z)-3OH(5,6,15)/DiMe(9,5)); PC(20:5(7Z,9Z,11E,13E,17Z)-3OH(5,6,15)/P-16:0); PC(20:5(7Z,9Z,11E,13E,17Z)-3OH(5,6,15)/P-18:0); PC(20:5(7Z,9Z,11E,13E,17Z)-3OH(5,6,15)/P-18:1(11Z)); PC(20:5(7Z,9Z,11E,13E,17Z)-3OH(5,6,15)/P-18:1(9Z)); PC(22:0/18:1(12Z)-2OH(9,10)); PC(22:0/18:1(12Z)-O(9S,10R)); PC(22:0/18:1(9Z)-O(12,13)); PC(22:0/18:2(10E,12Z)+=O(9)); PC(22:0/18:2(9Z,11E)+=O(13)); PC(22:0/18:3(10,12,15)-OH(9)); PC(22:0/18:3(9,11,15)-OH(13)); PC(22:0/20:3(5Z,11Z,14Z)-O(8,9)); PC(22:0/20:3(5Z,8Z,11Z)-O(14R,15S)); PC(22:0/20:3(5Z,8Z,14Z)-O(11S,12R)); PC(22:0/20:3(6,8,11)-OH(5)); PC(22:0/20:3(8Z,11Z,14Z)-2OH(5,6)); PC(22:0/20:3(8Z,11Z,14Z)-O(5,6)); PC(22:0/20:4(5E,8Z,12Z,14Z)-OH(11R)); PC(22:0/20:4(5Z,7E,11Z,14Z)-OH(9)); PC(22:0/20:4(5Z,8Z,10E,14Z)-OH(12S)); PC(22:0/20:4(5Z,8Z,11Z,13E)+=O(15)); PC(22:0/20:4(5Z,8Z,11Z,13E)-OH(15S)); PC(22:0/20:4(5Z,8Z,11Z,14Z)-OH(16R)); PC(22:0/20:4(5Z,8Z,11Z,14Z)-OH(17)); PC(22:0/20:4(5Z,8Z,11Z,14Z)-OH(18R)); PC(22:0/20:4(5Z,8Z,11Z,14Z)-OH(19S)); PC(22:0/20:4(5Z,8Z,11Z,14Z)-OH(20)); PC(22:0/20:4(6E,8Z,11Z,13E)-2OH(5S,15S)); PC(22:0/20:4(6E,8Z,11Z,14Z)+=O(5)); PC(22:0/20:4(6E,8Z,11Z,14Z)-OH(5S)); PC(22:0/20:4(6Z,8E,10E,14Z)-2OH(5S,12R))